Pathway: Biosynthesis of nucleotide sugars - Pseudomonas paraeruginosa PA7
KEGG pathway pap01250
Organism: Pseudomonas paraeruginosa PA7 (Prokaryotes > Bacteria > other Gammaproteobacteria > Pseudomonas)
Projected from a reference pathway through KEGG orthologs, so not all of it need apply to this organism.
Class: Pathway map

UDP-MurNAc biosynthesis, Fru-6P => UDP-MurNAc (module M00995, complete in this genome)
1) D-Fructose 6-phosphate => D-Glucosamine 6-phosphate. L-Glutamine + D-Fructose 6-phosphate <=> L-Glutamate + D-Glucosamine 6-phosphate (R00768, EC 2.6.1.16). Catalysed by glutamine---fructose-6-phosphate transaminase (isomerizing): PSPA7_1359, glmS (PSPA7_6350).
2) D-Glucosamine 6-phosphate => alpha-D-Glucosamine 1-phosphate. alpha-D-Glucosamine 1-phosphate <=> D-Glucosamine 6-phosphate (R02060, EC 5.4.2.10). Catalysed by phosphoglucosamine mutase: glmM (PSPA7_5469).
3) alpha-D-Glucosamine 1-phosphate => N-Acetyl-alpha-D-glucosamine 1-phosphate. Acetyl-CoA + alpha-D-Glucosamine 1-phosphate <=> CoA + N-Acetyl-alpha-D-glucosamine 1-phosphate (R05332, EC 2.3.1.157). Catalysed by bifunctional UDP-N-acetylglucosamine pyrophosphorylase / glucosamine-1-phosphate N-acetyltransferase: glmU (PSPA7_6354).
4) N-Acetyl-alpha-D-glucosamine 1-phosphate => UDP-N-acetyl-alpha-D-glucosamine. UTP + N-Acetyl-alpha-D-glucosamine 1-phosphate <=> Diphosphate + UDP-N-acetyl-alpha-D-glucosamine (R00416, EC 2.7.7.23). Catalysed by bifunctional UDP-N-acetylglucosamine pyrophosphorylase / glucosamine-1-phosphate N-acetyltransferase: glmU.
5) UDP-N-acetyl-alpha-D-glucosamine => UDP-N-acetyl-3-(1-carboxyvinyl)-D-glucosamine. Phosphoenolpyruvate + UDP-N-acetyl-alpha-D-glucosamine <=> UDP-N-acetyl-3-(1-carboxyvinyl)-D-glucosamine + Orthophosphate (R00660, EC 2.5.1.7). Catalysed by UDP-N-acetylglucosamine 1-carboxyvinyltransferase: murA (PSPA7_5022).
6) UDP-N-acetyl-3-(1-carboxyvinyl)-D-glucosamine => UDP-N-acetylmuramate. UDP-N-acetylmuramate + NAD+ <=> UDP-N-acetyl-3-(1-carboxyvinyl)-D-glucosamine + NADH + H+ (R03191, EC 1.3.1.98). Catalysed by UDP-N-acetylmuramate dehydrogenase: murB (PSPA7_2184). Alternatively: UDP-N-acetylmuramate + NADP+ <=> UDP-N-acetyl-3-(1-carboxyvinyl)-D-glucosamine + NADPH + H+ (R03192, EC 1.3.1.98). Catalysed by UDP-N-acetylmuramate dehydrogenase: murB.

ADP-LDmanHep biosynthesis, sedoheptulose-7P => ADP-LDmanHep (module M00064, complete in this genome)
1) Sedoheptulose 7-phosphate <=> D-glycero-beta-D-manno-Heptose 7-phosphate (R05645, EC 5.3.1.28). Catalysed by D-sedoheptulose 7-phosphate isomerase: gmhA (PSPA7_4997).
2) D-glycero-beta-D-manno-Heptose 7-phosphate => D-glycero-beta-D-manno-Heptose 1,7-bisphosphate. ATP + D-glycero-beta-D-manno-Heptose 7-phosphate <=> ADP + D-glycero-beta-D-manno-Heptose 1,7-bisphosphate (R05646, EC 2.7.1.167). Catalysed by D-beta-D-heptose 7-phosphate kinase / D-beta-D-heptose 1-phosphate adenosyltransferase: rfaE (PSPA7_5731).
3) D-glycero-beta-D-manno-Heptose 1,7-bisphosphate => D-glycero-beta-D-manno-Heptose 1-phosphate. D-glycero-beta-D-manno-Heptose 1,7-bisphosphate + H2O <=> D-glycero-beta-D-manno-Heptose 1-phosphate + Orthophosphate (R05647, EC 3.1.3.82). Catalysed by D-glycero-D-manno-heptose 1,7-bisphosphate phosphatase: PSPA7_0006.
4) D-glycero-beta-D-manno-Heptose 1-phosphate => ADP-D-glycero-beta-D-manno-heptose. ATP + D-glycero-beta-D-manno-Heptose 1-phosphate <=> Diphosphate + ADP-D-glycero-beta-D-manno-heptose (R05644, EC 2.7.7.70). Catalysed by D-beta-D-heptose 7-phosphate kinase / D-beta-D-heptose 1-phosphate adenosyltransferase: rfaE.
5) ADP-D-glycero-beta-D-manno-heptose <=> ADP-L-glycero-beta-D-manno-heptose (R05176, EC 5.1.3.20). Catalysed by ADP-L-glycero-D-manno-heptose 6-epimerase: rfaD (PSPA7_1793).

CMP-KDO biosynthesis, ribulose-5P => CMP-KDO (module M00063, complete in this genome)
1) D-Ribulose 5-phosphate => D-Arabinose 5-phosphate. D-Arabinose 5-phosphate <=> D-Ribulose 5-phosphate (R01530, EC 5.3.1.13). Catalysed by arabinose-5-phosphate isomerase: PSPA7_5030.
2) D-Arabinose 5-phosphate => 3-Deoxy-D-manno-octulosonate 8-phosphate. 3-Deoxy-D-manno-octulosonate 8-phosphate + Orthophosphate <=> Phosphoenolpyruvate + D-Arabinose 5-phosphate + H2O (R03254, EC 2.5.1.55). Catalysed by 2-dehydro-3-deoxyphosphooctonate aldolase (KDO 8-P synthase): kdsA (PSPA7_1503).
3) 3-Deoxy-D-manno-octulosonate 8-phosphate => 3-Deoxy-D-manno-octulosonate. 3-Deoxy-D-manno-octulosonate 8-phosphate + H2O <=> 3-Deoxy-D-manno-octulosonate + Orthophosphate (R03350, EC 3.1.3.45). Catalysed by 3-deoxy-D-manno-octulosonate 8-phosphate phosphatase (KDO 8-P phosphatase): PSPA7_5031.
4) 3-Deoxy-D-manno-octulosonate => CMP-3-deoxy-D-manno-octulosonate. CTP + 3-Deoxy-D-manno-octulosonate <=> Diphosphate + CMP-3-deoxy-D-manno-octulosonate (R03351, EC 2.7.7.38). Catalysed by 3-deoxy-manno-octulosonate cytidylyltransferase (CMP-KDO synthetase): kdsB (PSPA7_2182).

Und-P-alpha-L-Ara4N biosynthesis, UDP-Glc => UDP-L-Ara4FN => Und-P-alpha-L-Ara4N (module M00761, complete in this genome)
1) UDP-glucose => UDP-glucuronate. UDP-glucose + H2O + 2 NAD+ <=> UDP-glucuronate + 2 NADH + 2 H+ (R00286, EC 1.1.1.22). Catalysed by UDPglucose 6-dehydrogenase: PSPA7_1586, PSPA7_3266.
2) UDP-glucuronate => UDP-L-Ara4O. UDP-glucuronate + NAD+ <=> UDP-L-Ara4O + CO2 + NADH + H+ (R07658, EC 1.1.1.305). Catalysed by UDP-4-amino-4-deoxy-L-arabinose formyltransferase / UDP-glucuronic acid dehydrogenase (UDP-4-keto-hexauronic acid decarboxylating): PSPA7_1591.
3) UDP-L-Ara4O => UDP-L-Ara4N. UDP-L-Ara4O + L-Glutamate <=> UDP-L-Ara4N + 2-Oxoglutarate (R07659, EC 2.6.1.87). Catalysed by UDP-4-amino-4-deoxy-L-arabinose-oxoglutarate aminotransferase: PSPA7_1593.
4) UDP-L-Ara4N => UDP-L-Ara4FN. 10-Formyltetrahydrofolate + UDP-L-Ara4N <=> Tetrahydrofolate + UDP-L-Ara4FN (R07660, EC 2.1.2.13). Catalysed by UDP-4-amino-4-deoxy-L-arabinose formyltransferase / UDP-glucuronic acid dehydrogenase (UDP-4-keto-hexauronic acid decarboxylating): PSPA7_1591.
5) UDP-L-Ara4FN => Undecaprenyl phosphate alpha-L-Ara4FN. UDP-L-Ara4FN + di-trans,poly-cis-Undecaprenyl phosphate <=> Undecaprenyl phosphate alpha-L-Ara4FN + UDP (R07661, EC 2.4.2.53). Catalysed by undecaprenyl-phosphate 4-deoxy-4-formamido-L-arabinose transferase: PSPA7_1592.
6) Undecaprenyl phosphate alpha-L-Ara4FN => Undecaprenyl phosphate alpha-L-Ara4N. Undecaprenyl phosphate alpha-L-Ara4FN + H2O <=> Undecaprenyl phosphate alpha-L-Ara4N + Formate (R07662, EC 3.5.1.-). Catalysed by undecaprenyl phosphate-alpha-L-ara4FN deformylase: PSPA7_1590.

dTDP-L-Rha biosynthesis, Glc-1P => dTDP-L-Rha (module M00793, complete in this genome)
1) D-Glucose 1-phosphate => dTDP-glucose. dTTP + D-Glucose 1-phosphate <=> Diphosphate + dTDP-glucose (R02328, EC 2.7.7.24). Catalysed by glucose-1-phosphate thymidylyltransferase: rfbA (PSPA7_5902).
2) dTDP-glucose => dTDP-4-oxo-6-deoxy-D-glucose. dTDP-glucose <=> dTDP-4-oxo-6-deoxy-D-glucose + H2O (R06513, EC 4.2.1.46). Catalysed by dTDP-glucose 4,6-dehydratase: rfbB (PSPA7_5900).
3) dTDP-4-oxo-6-deoxy-D-glucose <=> dTDP-4-dehydro-beta-L-rhamnose (R06514, EC 5.1.3.13). Catalysed by dTDP-4-dehydrorhamnose 3,5-epimerase: rfbC (PSPA7_5903).
4) dTDP-4-dehydro-beta-L-rhamnose => dTDP-L-rhamnose. dTDP-L-rhamnose + NADP+ <=> dTDP-4-dehydro-beta-L-rhamnose + NADPH + H+ (R02777, EC 1.1.1.133). Catalysed by dTDP-4-dehydrorhamnose reductase: PSPA7_1032, rfbD (PSPA7_5901).

UDP-L-FucNAc biosynthesis, UDP-GlcNAc => UDP-L-FucNAc (module M00923, complete in this genome)
1) UDP-N-acetyl-alpha-D-glucosamine => UDP-2-acetamido-2,6-dideoxy-beta-L-arabino-hexos-4-ulose. UDP-N-acetyl-alpha-D-glucosamine <=> UDP-2-acetamido-2,6-dideoxy-beta-L-arabino-hexos-4-ulose + H2O (R09697, EC 4.2.1.115). Catalysed by UDP-N-acetylglucosamine 4,6-dehydratase: PSPA7_1980.
2) UDP-2-acetamido-2,6-dideoxy-beta-L-arabino-hexos-4-ulose <=> UDP-2-acetamido-2,6-dideoxy-beta-L-lyxo-4-hexulose (R12553, EC 1.1.1.367). Catalysed by UDP-2-acetamido-2,6-beta-L-arabino-hexul-4-ose reductase: PSPA7_1981.
3) UDP-2-acetamido-2,6-dideoxy-beta-L-lyxo-4-hexulose => UDP-2-acetamido-2,6-dideoxy-beta-L-talose. UDP-2-acetamido-2,6-dideoxy-beta-L-lyxo-4-hexulose + NADPH + H+ <=> UDP-2-acetamido-2,6-dideoxy-beta-L-talose + NADP+ (R12552, EC 1.1.1.367). Catalysed by UDP-2-acetamido-2,6-beta-L-arabino-hexul-4-ose reductase: PSPA7_1981.
4) UDP-2-acetamido-2,6-dideoxy-beta-L-talose <=> UDP-N-acetyl-beta-L-fucosamine (R10676, EC 5.1.3.28). Catalysed by UDP-N-acetyl-L-fucosamine synthase: PSPA7_1982.

UDP-MurNAc biosynthesis, anhMurNAc => UDP-MurNAc (module M00996, complete in this genome)
1) 1,6-Anhydro-N-acetyl-beta-muramate => N-Acetylmuramic acid 6-phosphate. ATP + 1,6-Anhydro-N-acetyl-beta-muramate + H2O <=> ADP + N-Acetylmuramic acid 6-phosphate (R12755, EC 2.7.1.170). Catalysed by anhydro-N-acetylmuramic acid kinase: PSPA7_0807.
2) N-Acetylmuramic acid 6-phosphate => N-Acetylmuramate. N-Acetylmuramic acid 6-phosphate + H2O <=> N-Acetylmuramate + Orthophosphate (R11785, EC 3.1.3.105). Catalysed by N-acetyl-D-muramate 6-phosphate phosphatase: gph2 (PSPA7_1957).
3) N-Acetylmuramate => N-Acetylmuramic acid alpha-1-phosphate. N-Acetylmuramate + ATP <=> N-Acetylmuramic acid alpha-1-phosphate + ADP (R11024, EC 2.7.1.221). Catalysed by N-acetylmuramate 1-kinase: PSPA7_0740.
4) N-Acetylmuramic acid alpha-1-phosphate => UDP-N-acetylmuramate. N-Acetylmuramic acid alpha-1-phosphate + UTP <=> UDP-N-acetylmuramate + Diphosphate (R11025, EC 2.7.7.99). Catalysed by N-acetyl-alpha-D-muramate 1-phosphate uridylyltransferase: PSPA7_0741.

UDP-Glc biosynthesis, Glc => UDP-Glc (module M00549, complete in this genome)
1) alpha-D-Glucose => alpha-D-Glucose 6-phosphate. ATP + alpha-D-Glucose <=> ADP + alpha-D-Glucose 6-phosphate (R01786, EC 2.7.1.2). Catalysed by glucokinase: glk (PSPA7_1935).
2) alpha-D-Glucose 6-phosphate => D-Glucose 1-phosphate. D-Glucose 1-phosphate <=> alpha-D-Glucose 6-phosphate (R00959, EC 5.4.2.2). Catalysed by phosphomannomutase / phosphoglucomutase: algC (PSPA7_6098).
3) D-Glucose 1-phosphate => UDP-glucose. UTP + D-Glucose 1-phosphate <=> Diphosphate + UDP-glucose (R00289, EC 2.7.7.9). Catalysed by UTP--glucose-1-phosphate uridylyltransferase: galU (PSPA7_3265).

UDP-QuiNAc biosynthesis, UDP-GlcNAc => UDP-QuiNAc (module M01009, complete in this genome)
1) UDP-N-acetyl-alpha-D-glucosamine => UDP-2-acetamido-4-dehydro-2,6-dideoxyglucose. UDP-N-acetyl-alpha-D-glucosamine <=> UDP-2-acetamido-4-dehydro-2,6-dideoxyglucose + H2O (R10266, EC 4.2.1.135). Catalysed by UDP-N-acetylglucosamine 4,6-dehydratase: PSPA7_1986.
2) UDP-2-acetamido-4-dehydro-2,6-dideoxyglucose => UDP-2-acetamido-2,6-dideoxy-alpha-D-glucose. UDP-2-acetamido-4-dehydro-2,6-dideoxyglucose + NADPH + H+ <=> UDP-2-acetamido-2,6-dideoxy-alpha-D-glucose + NADP+ (R12556, EC 1.1.1.426). Catalysed by UDP-N-acetyl-alpha-D-quinovosamine dehydrogenase: PSPA7_1984. Alternatively: UDP-2-acetamido-4-dehydro-2,6-dideoxyglucose + NADH + H+ <=> UDP-2-acetamido-2,6-dideoxy-alpha-D-glucose + NAD+ (R12760, EC 1.1.1.426). Catalysed by UDP-N-acetyl-alpha-D-quinovosamine dehydrogenase: PSPA7_1984.

GDP-Man biosynthesis, Fru-6P => GDP-Man (module M01000, complete in this genome)
1) D-Fructose 6-phosphate <=> D-Mannose 6-phosphate. D-Mannose 6-phosphate <=> D-Fructose 6-phosphate (R00772, EC 5.3.1.8). Catalysed by mannose-1-phosphate guanylyltransferase / mannose-6-phosphate isomerase: PSPA7_1594, PSPA7_3009, PSPA7_6242.
2) D-Mannose 6-phosphate <=> D-Mannose 1-phosphate (R01818, EC 5.4.2.8). Catalysed by phosphomannomutase / phosphoglucomutase: algC.
3) D-Mannose 1-phosphate => GDP-mannose. GTP + D-Mannose 1-phosphate <=> Diphosphate + GDP-mannose (R00885, EC 2.7.7.13). Catalysed by mannose-1-phosphate guanylyltransferase / mannose-6-phosphate isomerase: PSPA7_1594, PSPA7_3009, PSPA7_6242.

GDP-D-Rha biosynthesis, GDP-Man => GDP-D-Rha (module M01018, complete in this genome)
1) GDP-mannose => GDP-4-dehydro-6-deoxy-D-mannose. GDP-mannose <=> GDP-4-dehydro-6-deoxy-D-mannose + H2O (R00888, EC 4.2.1.47). Catalysed by GDPmannose 4,6-dehydratase: gmd (PSPA7_6243).
2) GDP-4-dehydro-6-deoxy-D-mannose => GDP-6-deoxy-D-mannose. GDP-6-deoxy-D-mannose + NAD+ <=> GDP-4-dehydro-6-deoxy-D-mannose + NADH + H+ (R03397, EC 1.1.1.281). Catalysed by GDP-4-dehydro-6-deoxy-D-mannose reductase: PSPA7_6244. Alternatively: GDP-6-deoxy-D-mannose + NADP+ <=> GDP-4-dehydro-6-deoxy-D-mannose + NADPH + H+ (R03399, EC 1.1.1.281). Catalysed by GDP-4-dehydro-6-deoxy-D-mannose reductase: PSPA7_6244.

GDP-DDmanHep biosynthesis, sedoheptulose-7P => GDP-DDmanHep (module M01028, partly present)
1) Sedoheptulose 7-phosphate <=> D-glycero-alpha-D-manno-Heptose 7-phosphate (R09769, EC 5.3.1.28). Catalysed by D-sedoheptulose 7-phosphate isomerase: gmhA.
2) D-glycero-alpha-D-manno-Heptose 7-phosphate => D-glycero-alpha-D-manno-Heptose 1,7-bisphosphate. Reaction R09770. No gene is listed for this step.
3) D-glycero-alpha-D-manno-Heptose 1,7-bisphosphate => D-glycero-alpha-D-manno-Heptose 1-phosphate. D-glycero-alpha-D-manno-Heptose 1,7-bisphosphate + H2O <=> D-glycero-alpha-D-manno-Heptose 1-phosphate + Orthophosphate (R09771, EC 3.1.3.83). Catalysed by D-glycero-D-manno-heptose 1,7-bisphosphate phosphatase: PSPA7_0006.
4) D-glycero-alpha-D-manno-Heptose 1-phosphate => GDP-D-glycero-alpha-D-manno-heptose. Reaction R09772. No gene is listed for this step.

Further reactions
* CDP-4-dehydro-6-deoxy-D-glucose => CDP-4-dehydro-3,6-dideoxy-D-glucose. CDP-4-dehydro-3,6-dideoxy-D-glucose + NAD+ + H2O <=> CDP-4-dehydro-6-deoxy-D-glucose + NADH + H+ (R03391, EC 1.17.1.1). Catalysed by CDP-4-dehydro-6-deoxyglucose reductase, E3: PSPA7_5979.
* CDP-4-dehydro-6-deoxy-D-glucose => CDP-4-dehydro-3,6-dideoxy-D-glucose. CDP-4-dehydro-3,6-dideoxy-D-glucose + NADP+ + H2O <=> CDP-4-dehydro-6-deoxy-D-glucose + NADPH + H+ (R03392, EC 1.17.1.1). Catalysed by CDP-4-dehydro-6-deoxyglucose reductase, E3: PSPA7_5979.
* UDP-glucose <=> UDP-alpha-D-galactose (R00291, EC 5.1.3.2). Catalysed by UDP-glucose 4-epimerase: PSPA7_1033.
* GDP-mannose => GDP-D-mannuronate. GDP-mannose + H2O + 2 NAD+ <=> GDP-D-mannuronate + 2 NADH + 2 H+ (R00880, EC 1.1.1.132). Catalysed by GDP-mannose 6-dehydrogenase: algD (PSPA7_1605).
* alpha-D-Glucose 6-phosphate <=> D-Fructose 6-phosphate (R13199, EC 5.3.1.9). Catalysed by glucose-6-phosphate isomerase: pgi (PSPA7_5449).
* N-Acetyl-D-glucosamine => N-Acetyl-alpha-D-glucosamine 1-phosphate. N-Acetyl-D-glucosamine + ATP <=> N-Acetyl-alpha-D-glucosamine 1-phosphate + ADP (R08968, EC 2.7.1.162, 2.7.1.-). Catalysed by N-acetylmuramate 1-kinase: PSPA7_0740.
* D-Fructose => D-Fructose 6-phosphate. ATP + D-Fructose <=> ADP + D-Fructose 6-phosphate (R00760, EC 2.7.1.4). Catalysed by fructokinase: mtlZ (PSPA7_2919).

Modules complete in this genome
* CMP-KDO biosynthesis, ribulose-5P => CMP-KDO (M00063)
* ADP-LDmanHep biosynthesis, sedoheptulose-7P => ADP-LDmanHep (M00064)
* UDP-Glc biosynthesis, Glc => UDP-Glc (M00549)
* Und-P-alpha-L-Ara4N biosynthesis, UDP-Glc => UDP-L-Ara4FN => Und-P-alpha-L-Ara4N (M00761)
* dTDP-L-Rha biosynthesis, Glc-1P => dTDP-L-Rha (M00793)
* UDP-L-FucNAc biosynthesis, UDP-GlcNAc => UDP-L-FucNAc (M00923)
* UDP-GlcNAc biosynthesis, prokaryotes, Fru-6P => UDP-GlcNAc (M00909)
* UDP-MurNAc biosynthesis, Fru-6P => UDP-MurNAc (M00995)
* UDP-QuiNAc biosynthesis, UDP-GlcNAc => UDP-QuiNAc (M01009)
* UDP-MurNAc biosynthesis, anhMurNAc => UDP-MurNAc (M00996)
* GDP-Man biosynthesis, Fru-6P => GDP-Man (M01000)
* GDP-D-Rha biosynthesis, GDP-Man => GDP-D-Rha (M01018)
